Nucleotide sugars metabolism in Acinetobacter baumannii strain 1401639.4
Subsystem of iCN718 strain model 1401639.4, a genome-scale metabolic model of Acinetobacter baumannii strain 1401639.4. It holds 5 reactions and 1 gene.

reaction | equation | compartment | EC | gene rule | PMID
G1PTT: Glucose-1-phosphate thymidylyltransferase | DTTP C10H13N2O14P3 + D-Glucose 1-phosphate + H+ => DTDPglucose + Diphosphate | cytosol | 2.7.7.24 | - | -
TDPGDH: DTDPglucose 4,6-dehydratase | DTDPglucose => DTDP-4-dehydro-6-deoxy-D-glucose + H2O | cytosol | 4.2.1.46 | - | -
TDPDRE: DTDP-4-dehydrorhamnose 3,5-epimerase | DTDP-4-dehydro-6-deoxy-D-glucose => DTDP-4-dehydro-6-deoxy-L-mannose | cytosol | 5.1.3.13 | - | -
TDPDRR: DTDP-4-dehydrorhamnose reductase | DTDP-4-dehydro-6-deoxy-L-mannose + H+ + Nicotinamide adenine dinucleotide phosphate - reduced => DTDP-L-rhamnose + Nicotinamide adenine dinucleotide phosphate | cytosol | 1.1.1.133 | - | -
UDG4EP: UDPglucose 4-epimerase | DTDPglucose <=> Dtdp-galactose | cytosol | - | ABAYE1562 | -